One subsystem of Achromobacter xylosoxidans GCA_025426095.1 (cristalzucsd/Achromobacter_xylosoxidans), a genome-scale metabolic model of Achromobacter xylosoxidans: 8 reactions and 2 genes.
The model file names no subsystems; reactions are grouped by the subsystem or pathway that their identifiers have in BiGG, VMH, KEGG or MetaCyc, so a group may be only a fragment of its pathway.

- H2O + NADH -> (R)-NADHX in the cytoplasm. NADH hydratase, encoded by G_UXL03991__46__1.
- Adenosine 5'-(3-{5-[(2S)-5-carbamoyl-2-hydroxy-3,4-dihydropyridin-1-yl]-5-deoxy-?-D-ribofuranosyl} dihydrogen diphosphate) <-> (R)-NADHX in the cytoplasm. NADHX epimerase, encoded by G_UXL05607__46__1.
- H2O + NADPH -> (R)-NADPHX in the cytoplasm. NADPH hydratase, encoded by G_UXL03991__46__1.
- (R)-NADPHX <-> (S)-NADPHX in the cytoplasm. NADPHX epimerase, encoded by G_UXL05607__46__1.
- ADP + (S)-NADPHX -> H+ + Phosphate + NADPH + AMP in the cytoplasm. NADPHX dehydratase, encoded by G_UXL05607__46__1.
- H2O + NADPH -> (S)-NADPHX in the cytoplasm. NADPH hydratase, encoded by G_UXL03991__46__1.
- H2O + NADH -> Adenosine 5'-(3-{5-[(2S)-5-carbamoyl-2-hydroxy-3,4-dihydropyridin-1-yl]-5-deoxy-?-D-ribofuranosyl} dihydrogen diphosphate) in the cytoplasm. NADH hydratase, encoded by G_UXL03991__46__1.
- ADP + Adenosine 5'-(3-{5-[(2S)-5-carbamoyl-2-hydroxy-3,4-dihydropyridin-1-yl]-5-deoxy-?-D-ribofuranosyl} dihydrogen diphosphate) -> H+ + Phosphate + NADH + AMP in the cytoplasm. NADHX dehydratase, encoded by G_UXL05607__46__1.

Subsystem: Metabolite Repair